Sulfur metabolism in Eggerthella sp. CAG:298
Subsystem of 1262876.0 (lanl/friendlyNets), a genome-scale metabolic model of Eggerthella sp. CAG:298. It holds 3 reactions and 1 gene.
The model file names no subsystems; reactions are grouped by the subsystem or pathway that their identifiers have in BiGG, VMH, KEGG or MetaCyc, so a group may be only a fragment of its pathway.

- 3-phosphoadenylylsulfate + trdrd → Adenosine 3-5-bisphosphate + H+ + Sulfite + trdox in the cytosol. adenosine 3',5'-bisphosphate,sulfite:oxidized-thioredoxin oxidoreductase (3'-phosphoadenosine-5'-phosphosulfate -forming) (EC 1.8.4.8), encoded by CDD60127.1.
- 2 Cytochrome c3+ + H2S → S + H+ + 2 Cytochrome c2+ in the cytosol. hydrogen-sulfide:flavocytochrome c oxidoreductase (EC 1.8.2.3), no gene assigned.
- 5 H2O + 8 Cytochrome c3+ + H2S2O3 → 2 Sulfate + 11 H+ + 8 Cytochrome c2+ in the cytosol. rxn40040_c0, no gene assigned.